Starch and sucrose metabolism in Pseudomonas putida KT2440
Subsystem of m9-EX_glc_e:3.72-EX_fru_e:0.66Context_Model (extrevaro/e-merlin), a genome-scale metabolic model of Pseudomonas putida KT2440. It holds 8 reactions and 6 genes.
The model file names no subsystems; reactions are grouped by the subsystem or pathway that their identifiers have in BiGG, VMH, KEGG or MetaCyc, so a group may be only a fragment of its pathway.

1. Glycogen synthase  ADPGlc   4 units (GLCS3_1)
   4 ADPglucose C16H23N5O15P2 → 4 ADP C10H12N5O10P2 + 4 H+ + Glycogen 4 units linear glucan  (cytosol)
   Genes: PP_4050

2. 1 4 alpha glucan branching enzyme  glyg4n   bglyg4n (GLBRAN3)
   Glycogen 4 units linear glucan → Branching glycogen 4 units  (cytosol)
   Genes: PP_4058

3. Glycogen phosphorylase  4 units (GLCP4)
   Branching glycogen 4 units + 4 Phosphate → 4 D-Glucose 1-phosphate  (cytosol)
   Genes: PP_5041

4. Glycogen debranching enzyme  bglyg4n   glyg4n (GLDBRAN3)
   Branching glycogen 4 units → Glycogen 4 units linear glucan  (cytosol)
   Genes: PP_4055

5. Glycogen phosphorylase  4 units (GLCP3)
   Glycogen 4 units linear glucan + 4 Phosphate → 4 D-Glucose 1-phosphate  (cytosol)
   Genes: PP_5041

6. Isoamylase (ISOAML)
   Branching glycogen 4 units + H2O → Maltotetraose  (cytosol)
   Genes: PP_4055

7. RXN-12960 (MAK)
   ATP C10H12N5O13P3 + Maltose C12H22O11 → ADP C10H12N5O10P2 + H+ + Alpha-maltose 1-phosphate  (cytosol)
   Genes: PP_4059

8. Maltosyltransferase  4 units specific (MALTT)
   2 Alpha-maltose 1-phosphate → Glycogen 4 units linear glucan + 2 Phosphate  (cytosol)
   Genes: PP_4060